One subsystem of blankName (QuantitativeBiology/ai-hackathon-humangem), a genome-scale metabolic model of Homo sapiens: 12 reactions.

1. Binding of Betaglucans with Glycocholate
   glycocholate + Beta-Glucans -> Beta Glucan-Glycocholate Complex  (extracellular)
   Evidence: PMID 19119839, 19337540, 17251929

2. Binding of Betaglucans with Taurocholate
   taurocholate + Beta-Glucans -> Beta Glucan-Taurocholic Acid Complex  (extracellular)
   Evidence: PMID 19119839, 19337540, 17251929

3. Binding of Betaglucans with Taurodeoxycholate
   Beta-Glucans + taurodeoxycholate -> Beta Glucan-Taurodeoxycholic Acid Complex  (extracellular)
   Evidence: PMID 19119839, 19337540, 17251929

4. Binding of Guar Gums with Deoxyxholic Acid
   3alpha,12alpha-dihydroxy-5beta-cholanate + Gums -> Guar Gum-Deoxyxholic Acid Complex  (extracellular)
   Evidence: PMID 21611850, 7825524

5. Binding of Guar Gums with Glycocholate
   glycocholate + Gums -> Guar Gum-Glycocholate Complex  (extracellular)
   Evidence: PMID 21611850, 7825524

6. Binding of Guar Gums with Taurocholate
   taurocholate + Gums -> Guar Gum-Taurocholic Acid Complex  (extracellular)
   Evidence: PMID 21611850, 7825524

7. Binding of Pectins with Deoxycholic Acid
   H+ + 3alpha,12alpha-dihydroxy-5beta-cholanate + Pectin -> Pectin-Deoxycholic Acid Complex  (extracellular)
   Evidence: PMID 16925468, 12537466, 9808647

8. Binding of Pectins with Glycocholate
   glycocholate + H+ + Pectin -> Pectin-Glycocholate Complex  (extracellular)
   Evidence: PMID 16925468, 12537466, 9808647

9. Binding of Pectins with Taurocholate
   H+ + taurocholate + Pectin -> Pectin-Taurocholic Acid Complex  (extracellular)
   Evidence: PMID 16925468, 12537466, 9808647

10. Binding of Psyllium with Glycocholate
   glycocholate + Psyllium -> Psillium-Glycocholic Acid Complex  (extracellular)

11. Binding of Psyllium with Taurocholate
   taurocholate + Psyllium -> Psyllium-Taurocholic Acid Complex  (extracellular)

12. Binding of Psyllium with Taurodeoxycholate
   taurodeoxycholate + Psyllium -> Psyllium-Taurodeoxycholic Acid Complex  (extracellular)

Subsystem: Dietary fiber binding